One subsystem of AGORA2 Helicobacter pylori HP260Bi, a genome-scale metabolic model of Helicobacter pylori HP260Bi, version 2.01: 9 reactions and 11 genes.
Reactions are grouped by the subsystem they have in other AGORA2 strains.

reaction | equation | compartment | EC | gene rule | PMID
Mannose-1-Phosphate Guanylyltransferase (GDP) | GDP + H+ + D-Mannose 1-phosphate → GDP-alpha-D-mannose(2-) + phosphate | cytoplasm | 2.7.7.22 | HMPREF1452_RS04615 or HMPREF1452_RS04615 | -
GDP-D-Mannose Dehydratase | GDP-alpha-D-mannose(2-) → GDP-4-dehydro-6-deoxy-alpha-D-mannose(2-) + H2O | cytoplasm | 4.2.1.47 | WP_025448050.1 or HMPREF1452_RS04620 | -
GDP-L-Fucose Synthase | GDP-4-dehydro-6-deoxy-alpha-D-mannose(2-) + H+ + NADPH → GDP-L-fucose(2-) + NADP+ | cytoplasm | 1.1.1.271 | HMPREF1452_RS04625 | -
Phosphomannomutase | D-Mannose 1-phosphate ⇌ D-Mannose 6-phosphate | cytoplasm | 5.4.2.8 | HMPREF1452_RS06595 | -
Mannose-6-Phosphate Isomerase | D-Mannose 6-phosphate ⇌ D-Fructose 6-phosphate | cytoplasm | 5.3.1.8 | HMPREF1452_RS04615 | -
salicylaldehyde:NAD+ oxidoreductase | H2O + NAD+ + Salicylaldehyde ⇌ 2 H+ + NADH + Salicylic acid, o-Hydroxybenzoic acid | cytoplasm | - | WP_001953901.1 or HMPREF1452_RS03750 | -
xylose isomerase | D-glucose ⇌ D-Fructose | cytoplasm | 5.3.1.5 | WP_001953356.1 or HMPREF1452_RS10125 | -
Ketohexokinase | ATP + D-Fructose → ADP + D-Fructose 1-phosphate + H+ | cytoplasm | 2.7.1.3 | WP_001939823.1 | -
D-Fructose 1-Phosphate D-Glyceraldehyde-3-Phosphate-Lyase | D-Fructose 1-phosphate ⇌ Dihydroxyacetone phosphate + D-Glyceraldehyde | cytoplasm | 4.1.2.13 | HMPREF1452_RS04030 | -

Genes: HMPREF1452_RS04030, HMPREF1452_RS04625, WP_025448050.1, HMPREF1452_RS04620, WP_001939823.1, HMPREF1452_RS04615, HMPREF1452_RS06595, WP_001953901.1, HMPREF1452_RS03750, WP_001953356.1, HMPREF1452_RS10125

Subsystem: Fructose and mannose metabolism